# Pentose phosphate pathway - Endosymbiont of Euscepes postfasciatus
KEGG pathway eeu00030
Organism: Endosymbiont of Euscepes postfasciatus (Prokaryotes > Bacteria > other Gammaproteobacteria > unclassified Gammaproteobacteria)
Derived from the reference map by orthology, which does not show that the pathway is active here.
Only part of this genome's gene assignments is listed here.
Class: Metabolism > Carbohydrate metabolism

The pentose phosphate pathway is a process of glucose turnover that produces NADPH as reducing equivalents and pentoses as essential parts of nucleotides. There are two different phases in the pathway. One is irreversible oxidative phase in which glucose-6P is converted to ribulose-5P by oxidative decarboxylation, and NADPH is generated. The other is reversible non-oxidative phase in which phosphorylated sugars are interconverted to generate xylulose-5P, ribulose-5P, and ribose-5P. Phosphoribosyl pyrophosphate (PRPP) formed from ribose-5P is an activated compound used in the biosynthesis of histidine and purine/pyrimidine nucleotides. This pathway map also shows the Entner-Doudoroff pathway where 6-P-gluconate is dehydrated and then cleaved into pyruvate and glyceraldehyde-3P.

## Reactions
  D-Ribulose 5-phosphate <=> D-Ribose 5-phosphate. D-Ribose 5-phosphate <=> D-Ribulose 5-phosphate (R01056, EC 5.3.1.6). Catalysed by ribose 5-phosphate isomerase A: rpiA (NAREPO1_01230).
